One subsystem of AGORA2 Escherichia coli DEC3E, a genome-scale metabolic model of Escherichia coli DEC3E, version 2.01: 16 reactions and 29 genes.

1. ADP:alpha-D-aldose-1-phosphate adenylyltransferase
   ADP + beta-L-Aldose 1-phosphate <-> ADP-aldose + phosphate  (cytosol)
   Genes: WP_001090366.1

2. Amide hydrolase
   Amide + H2O <-> R total + Ammonium  (cytosol)
   Genes: WP_001301638.1 or BC54_RS00145

3. cyclic 2,3-diphosphoglycerate synthase
   2,3-bisphosphonato-D-glycerate(5-) + ATP + H+ <-> ADP + Cyclic 2,3-bisphospho-D-glycerate + phosphate  (cytosol)
   Genes: WP_001219242.1 or BC54_RS08290

4. D-Glyceraldehyde 3-phosphate phosphatase
   L-arginine + Glyceraldehyde 3-phosphate <-> H+ + L-N2-(2-Carboxyethyl)arginine + phosphate  (cytosol)
   Genes: WP_000357265.1 or BC54_RS06035

5. Carboxylic Acid Dissociation, EC 4.2.1.1
   CO2 + H2O <-> H+ + Bicarbonate  (cytosol)
   Genes: (WP_000658652.1 or BC54_RS23975 or BC54_RS22770) or WP_000651595.1

6. Peptidylproline Cis-Trans-Isomerase, EC 5.2.1.8
   Peptidylproline-(Omega=0) <-> Peptidylproline-(Omega=180)  (cytosol)
   Genes: WP_000861334.1

7. Aminoacyl-tRNA Aminoacylhydrolase, EC 3.1.1.29
   N-Substituted-Aminoacyl-tRNA + H2O -> N-Substituted-Amino-Acid + tRNA  (cytosol)
   Genes: BC54_RS02720

8. S-Adenosyl-L-Methionine:2- (3-Carboxy-3-Aminopropyl)-L-Histidine Methyltransferase, EC 2.1.1.98
   Peptide-2-[3-Carboxy-3-(Methylammonio)Propyl]-L-Histidine + S-Adenosyl-L-homocysteine + H+ <-> Peptide-2-(3-Carboxy-3-Aminopropyl)-L-Histidine + S-Adenosyl-L-methionine  (cytosol)
   Genes: WP_000068725.1 or BC54_RS18370 or WP_000838077.1

9. alcohol:NAD+ oxidoreductase
   2-Hydroxymethylnaphthalene + NAD+ <-> 2-Naphthaldehyde + H+ + NADH  (cytosol)
   Genes: BC54_RS15885 or BC54_RS04160 or BC54_RS22830 or BC54_RS00860

10. alcohol:NAD+ oxidoreductase
   1-Hydroxymethylnaphthalene + NAD+ <-> 1-Naphthaldehyde + H+ + NADH  (cytosol)
   Genes: BC54_RS22830 or BC54_RS04160 or BC54_RS00860 or BC54_RS15885

11. Orthophosphoric-monoester phosphohydrolase (alkaline optimum)
   H2O + Phosphate monoester <-> H+ + alcohol + phosphate  (cytosol)
   Genes: WP_000985542.1 or WP_000114286.1

12. NAD+:peptide-diphthamide N-(ADP-D-ribosyl)transferase
   NAD+ + Peptide diphthamide <-> H+ + Nicotinamide + Peptide N-(ADP-D-ribosyl)diphthamide  (cytosol)
   Genes: WP_000477811.1 or BC54_RS24665

13. primary_alcohol:NAD+ oxidoreductase
   Primary alcohol + NAD+ <-> Aldehyde + H+ + NADH  (cytosol)
   Genes: BC54_RS00860 or BC54_RS04160 or BC54_RS22830 or BC54_RS15885

14. [Acetyl-CoA carboxylase] phosphate phosphohydrolase
   [Acetyl-CoA carboxylase] phosphate + H2O <-> [Acetyl-CoA carboxylase] + H+ + phosphate  (cytosol)
   Genes: WP_000482901.1 or WP_000057871.1

15. Peroxidase (Multiple Substrates), EC 1.11.1.21, 1.11.1.6, 1.11.1.7
   Hydrogen peroxide + methanol -> formaldehyde + 2 H2O  (cytosol)
   Genes: (BC54_RS00075 or WP_000488340.1 or BC54_RS14220) or BC54_RS00075

16. Secondary_alcohol:NAD+ oxidoreductase
   Secondary alcohol + NAD+ <-> H+ + Ketone + NADH  (cytosol)
   Genes: BC54_RS04160 or BC54_RS22830 or BC54_RS00860 or BC54_RS15885

Subsystem: Miscellaneous